Glyoxylate and dicarboxylate metabolism in an organism or community that the file does not name
Subsystem of CS_bin_18_pep (JianfengLiu1/Biohydrogen_GEMs_iMeta), a genome-scale metabolic model of an organism or community that the file does not name. It holds 3 reactions and 5 genes.
The model file names no subsystems; reactions are grouped by the subsystem or pathway that their identifiers have in BiGG, VMH, KEGG or MetaCyc, so a group may be only a fragment of its pathway.

- Glycolate + O2 => Glyoxylate + Hydrogen peroxide in the cytosol. Glycolate oxidase (EC 1.1.3.15), encoded by CS_bin_18_GM002405 or (CS_bin_18_GM002403 and CS_bin_18_GM002404) or (CS_bin_18_GM002403 and CS_bin_18_GM002404 and CS_bin_18_GM002405).
- Glyoxylate + H2O + NAD+ => 2 H+ + NADH + Oxalate in the cytosol. Glyoxylate oxidase, encoded by CS_bin_18_GM001233.
- 2-Hydroxy-3-oxopropanoate + H+ + NADPH => (R)-Glycerate + NADP+ in the cytosol. Tartronate semialdehyde reductase (NADP), encoded by CS_bin_18_GM000837.